One subsystem of AGORA2 Helicobacter pylori 2017, a genome-scale metabolic model of Helicobacter pylori 2017, version 2.01: 15 reactions and 18 genes.
Reactions are grouped by the subsystem they have in other AGORA2 strains.

1. O3-acetyl-L-serine:pyrazole 1-(2-amino-2-carboxyethyl)transferase
   O-Acetyl-L-serine + Pyrazole <-> Acetate + beta-Pyrazol-1-ylalanine + H+  (cytoplasm)
   Genes: WP_000858345.1

2. L-2-amino-3-oxobutanoate decarboxylation (spontaneous), EC 1.1.1.381
   L-2-amino-3-oxobutanoic acid + H+ -> ammonioacetone + CO2  (cytoplasm)
   Genes: WP_000690611.1 or HP2017_RS03040
   MetaNetX MNXR68366

3. aspartate kinase, irreversible
   L-aspartate + ATP -> 4-Phospho-L-aspartate + ADP  (cytoplasm)
   Genes: 985081.3.1222.peg

4. aspartate-semialdehyde dehydrogenase, EC 1.2.1.11
   L-Aspartate 4-semialdehyde + NADP+ + phosphate <-> 4-Phospho-L-aspartate + H+ + NADPH  (cytoplasm)
   Genes: 985081.3.1186_2.peg
   MetaNetX MNXR832

5. choline dehydrogenase, EC 1.1.1.-, 1.1.1.1
   Choline + NAD+ -> betaine aldehyde + H+ + NADH  (cytoplasm)
   Genes: HP2017_RS07225 or HP2017_RS05165
   Rhea 33054; KEGG R08557; MetaNetX MNXR96697

6. homoserine dehydrogenase (NADH), EC 1.1.1.3
   L-homoserine + NAD+ <-> L-Aspartate 4-semialdehyde + H+ + NADH  (cytoplasm)
   Genes: 985081.3.833.peg
   MetaNetX MNXR3044

7. homoserine dehydrogenase (NADPH), EC 1.1.1.3
   L-homoserine + NADP+ <-> L-Aspartate 4-semialdehyde + H+ + NADPH  (cytoplasm)
   Genes: 985081.3.833.peg
   MetaNetX MNXR3045

8. homoserine kinase, EC 2.7.1.39
   ATP + L-homoserine -> ADP + H+ + O-phosphonato-L-homoserine(2-)  (cytoplasm)
   Genes: 985081.3.415_6.peg
   Rhea 13988; KEGG R01771; MetaNetX MNXR100737

9. Threonine Synthase, EC 4.2.3.1
   H2O + O-phosphonato-L-homoserine(2-) -> phosphate + L-threonine  (cytoplasm)
   Genes: 985081.3.109.peg or 985081.3.110.peg
   KEGG R01466; MetaNetX MNXR104846

10. O-carbamoyl-L-serine ammonia-lyase (decarboxylating; pyruvate-forming)
   H2O + H+ + O-Carbamoyl-L-serine <-> CO2 + 2 Ammonium + Pyruvate  (cytoplasm)
   Genes: WP_000135996.1

11. 3-Phospho-D-glycerateNAD+ 2-oxidoreductase, EC 1.1.1.95
   3-Phospho-D-glycerate + NAD+ <-> 3-phosphonatooxypyruvate(3-) + H+ + NADH  (cytoplasm)
   Genes: 985081.3.1048.peg or 985081.3.107.peg
   MetaNetX MNXR4184

12. Phosphoserine Transaminase, EC 2.6.1.52
   3-phosphonatooxypyruvate(3-) + L-glutamate -> 2-Oxoglutarate + O-Phospho-L-serine  (cytoplasm)
   Genes: 985081.3.742_2.peg
   Rhea 14332; KEGG R04173; MetaNetX MNXR103225

13. Phosphoserine Phosphatase (L-Serine), EC 3.1.3.3
   H2O + O-Phospho-L-serine -> phosphate + L-serine  (cytoplasm)
   Genes: 985081.3.659_4.peg
   Rhea 21211; KEGG R00582; MetaNetX MNXR103260

14. L-Serine hydro-lyase (adding homocysteine)
   Hydrogen sulfide + L-serine -> L-cysteine + H2O  (cytoplasm)
   Genes: HP2017_RS00565
   MetaNetX MNXR35532

15. Glycine Hydroxymethyltransferase, Reversible, EC 2.1.2.1
   L-serine + 5,6,7,8-Tetrahydrofolate <-> Glycine + H2O + 5,10-Methylenetetrahydrofolate  (cytoplasm)
   Genes: 985081.3.197.peg
   Rhea 15484; KEGG R00945; MetaNetX MNXR100142

Genes: WP_000858345.1, WP_000690611.1, HP2017_RS03040, 985081.3.1186_2.peg, 985081.3.1222.peg, HP2017_RS07225, HP2017_RS05165, HP2017_RS00565, 985081.3.197.peg, 985081.3.833.peg, 985081.3.415_6.peg, WP_000135996.1, 985081.3.1048.peg, 985081.3.107.peg, 985081.3.742_2.peg, 985081.3.659_4.peg, 985081.3.109.peg, 985081.3.110.peg

Subsystem: Glycine, serine, alanine, and threonine metabolism